One subsystem of CH (cumbof/muODE), a genome-scale metabolic model of an organism or community that the file does not name: 4 reactions and 4 genes.

1. 5-phosphoribosylamine:diphosphate phospho-alpha-D-ribosyltransferase (glutamate-amidating), EC 2.4.2.14
   H2O + PRPP + L-Glutamine -> PPi + H+ + L-Glutamate + 5-Phosphoribosylamine  (cytosol)
   Genes: CP036523_1_2077 or CP036523_1_2126

2. 5-Phospho-D-ribosylamine:glycine ligase (ADP-forming), EC 6.3.4.13
   ATP + Glycine + 5-Phosphoribosylamine -> Phosphate + H+ + ADP + GAR  (cytosol)
   Genes: CP036523_1_2122

3. 5'-Phosphoribosylformylglycinamide:L-glutamine amido-ligase (ADP-forming), EC 6.3.5.3
   H2O + ATP + L-Glutamine + N-Formyl-GAR -> Phosphate + H+ + ADP + L-Glutamate + 5'-Phosphoribosylformylglycinamidine  (cytosol)

4. 2-(Formamido)-N1-(5-phosphoribosyl)acetamidine cyclo-ligase (ADP-forming), EC 6.3.3.1
   ATP + 5'-Phosphoribosylformylglycinamidine -> Phosphate + H+ + ADP + AIR  (cytosol)
   Genes: CP036523_1_2125

Genes: CP036523_1_2077, CP036523_1_2126, CP036523_1_2122, CP036523_1_2125

Subsystem: 5-aminoimidazole ribonucleotide biosynthesis II